MEint885_SEED_model (celawson87/reverseEcology): Alanine, aspartate and glutamate metabolism
Organism: an organism or community that the file does not name
10 reactions and 12 genes.
The model file names no subsystems; reactions are grouped by the subsystem or pathway that their identifiers have in BiGG, VMH, KEGG or MetaCyc, so a group may be only a fragment of its pathway.

1. L-Aspartic acid:oxygen oxidoreductase (deaminating) (rxn00262_c0), EC 1.4.3.16
   L-Aspartate + H2O + O2 -> Oxaloacetate + NH3 + H2O2  (cytosol_0)
   Genes: kb|g.261705.CDS.534

2. L-Aspartate:2-oxoglutarate aminotransferase (rxn00260_c0), EC 2.6.1.1
   L-Aspartate + 2-Oxoglutarate <-> Oxaloacetate + L-Glutamate  (cytosol_0)
   Genes: kb|g.261705.CDS.454 or kb|g.261705.CDS.611

3. L-Glutamate:ammonia ligase (ADP-forming) (rxn00187_c0), EC 6.3.1.2
   ATP + NH3 + L-Glutamate -> H+ + Phosphate + L-Glutamine + ADP  (cytosol_0)
   Genes: kb|g.261705.CDS.29

4. L-Glutamate:NADP+ oxidoreductase (transaminating) (rxn00085_c0), EC 1.4.1.13
   NADP + 2 L-Glutamate <-> H+ + 2-Oxoglutarate + L-Glutamine + NADPH  (cytosol_0)
   Genes: unknown gene and kb|g.261705.CDS.63

5. L-Glutamate:NADP+ oxidoreductase (deaminating) (rxn00184_c0), EC 1.4.1.4
   NADP + H2O + L-Glutamate <-> H+ + NH3 + 2-Oxoglutarate + NADPH  (cytosol_0)
   Genes: kb|g.261705.CDS.411

6. 4-Aminobutanoate:2-oxoglutarate aminotransferase (rxn01204_c0), EC 2.6.1.19
   GABA + 2-Oxoglutarate <-> 4-Oxobutanoate + L-Glutamate  (cytosol_0)
   Genes: kb|g.261705.CDS.714 or kb|g.261705.CDS.705

7. L-Glutamate:NAD+ oxidoreductase (deaminating) (rxn00182_c0), EC 1.4.1.4
   H2O + NAD + L-Glutamate <-> H+ + NH3 + NADH + 2-Oxoglutarate  (cytosol_0)
   Genes: kb|g.261705.CDS.411

8. L-Citrulline:L-aspartate ligase (AMP-forming) (rxn01434_c0), EC 6.3.4.5
   ATP + L-Aspartate + Citrulline <-> AMP + L-Argininosuccinate + PPi  (cytosol_0)
   Genes: kb|g.261705.CDS.448 or kb|g.261705.CDS.617

9. N-(L-Argininosuccinate) arginie-lyase (rxn00802_c0), EC 4.3.2.1
   L-Argininosuccinate <-> Fumarate + L-Arginine  (cytosol_0)
   Genes: kb|g.261705.CDS.602

10. L-Alanine:NAD+ oxidoreductase (deaminating) (rxn00278_c0), EC 1.4.1.1
   H2O + NAD + L-Alanine <-> H+ + Pyruvate + NH3 + NADH  (cytosol_0)
   Genes: kb|g.261705.CDS.45

Genes: kb|g.261705.CDS.602, kb|g.261705.CDS.29, kb|g.261705.CDS.534, kb|g.261705.CDS.454, kb|g.261705.CDS.611, kb|g.261705.CDS.448, kb|g.261705.CDS.617, kb|g.261705.CDS.63, kb|g.261705.CDS.411, kb|g.261705.CDS.45, kb|g.261705.CDS.714, kb|g.261705.CDS.705